A KEGG organism pathway
Organism: Falco peregrinus (peregrine falcon) (Eukaryotes > Animals > Birds > Falconiformes) (part 3 of 12)
Derived from the reference map by orthology, which does not show that the pathway is active here.

## Reaction sequence 19 (genes listed for only part of it)
Step 2: 4-Hydroxy-3-polyprenylbenzoate <=> 3,4-Dihydroxy-5-polyprenylbenzoate. 4-Hydroxy-3-polyprenylbenzoate + 2 Reduced [2Fe-2S] ferredoxin + Oxygen + 2 H+ <=> 3,4-Dihydroxy-5-polyprenylbenzoate + 2 Oxidized [2Fe-2S] ferredoxin + H2O (R08770, EC 1.14.15.45). Catalysed by 4-hydroxy-3-polyprenylbenzoate 5-hydroxylase / 2-methoxy-6-polyprenylphenol 4-hydroxylase: COQ6 (101918589).
Step 3: 3,4-Dihydroxy-5-polyprenylbenzoate <=> 3-Methoxy-4-hydroxy-5-polyprenylbenzoate. 3,4-Dihydroxy-5-polyprenylbenzoate + S-Adenosyl-L-methionine <=> 3-Methoxy-4-hydroxy-5-polyprenylbenzoate + S-Adenosyl-L-homocysteine (R08771, EC 2.1.1.114). Catalysed by polyprenyldihydroxybenzoate methyltransferase / 3-demethylubiquinol 3-O-methyltransferase: COQ3 (101922657).
Step 4: 3-Methoxy-4-hydroxy-5-polyprenylbenzoate <=> 2-Polyprenyl-6-methoxyphenol. 3-Methoxy-4-hydroxy-5-polyprenylbenzoate <=> 2-Polyprenyl-6-methoxyphenol + CO2 (R08772, EC 4.1.1.130). Catalysed by 4-hydroxy-3-methoxy-5-polyprenylbenzoate decarboxylase: COQ4 (101920973).
Step 5: 2-Polyprenyl-6-methoxyphenol <=> 2-Methoxy-6-all-trans-polyprenyl-1,4-benzoquinol. 2-Polyprenyl-6-methoxyphenol + 2 Reduced [2Fe-2S] ferredoxin + Oxygen + 2 H+ <=> 2-Methoxy-6-all-trans-polyprenyl-1,4-benzoquinol + 2 Oxidized [2Fe-2S] ferredoxin + H2O (R13426, EC 1.14.15.46). Catalysed by 4-hydroxy-3-polyprenylbenzoate 5-hydroxylase / 2-methoxy-6-polyprenylphenol 4-hydroxylase: COQ6.
Step 6: 2-Methoxy-6-all-trans-polyprenyl-1,4-benzoquinol <=> 5-Methoxy-2-methyl-3-(all-trans-polyprenyl)benzene-1,4-diol. S-Adenosyl-L-methionine + 2-Methoxy-6-all-trans-polyprenyl-1,4-benzoquinol <=> S-Adenosyl-L-homocysteine + 5-Methoxy-2-methyl-3-(all-trans-polyprenyl)benzene-1,4-diol (R09737, EC 2.1.1.201). Catalysed by 2-methoxy-6-polyprenyl-1,4-benzoquinol methylase: COQ5 (101912905).
Step 7: 5-Methoxy-2-methyl-3-(all-trans-polyprenyl)benzene-1,4-diol => 2-Polyprenyl-3-methyl-6-methoxy-1,4-benzoquinone. Reaction R13456. No gene is listed for this step.
Step 8: 2-Polyprenyl-3-methyl-6-methoxy-1,4-benzoquinone <=> 2-Polyprenyl-3-methyl-5-hydroxy-6-methoxy-1,4-benzoquinone. 2-Polyprenyl-3-methyl-6-methoxy-1,4-benzoquinone + NADH + Oxygen <=> 2-Polyprenyl-3-methyl-5-hydroxy-6-methoxy-1,4-benzoquinone + NAD+ + H2O (R13408, EC 1.14.13.253). Catalysed by 3-demethoxyubiquinone 3-hydroxylase (NADH): COQ7 (101923723).
Step 9: 2-Polyprenyl-3-methyl-5-hydroxy-6-methoxy-1,4-benzoquinone <=> Ubiquinone. 2-Polyprenyl-3-methyl-5-hydroxy-6-methoxy-1,4-benzoquinone + S-Adenosyl-L-methionine <=> Ubiquinone + S-Adenosyl-L-homocysteine (R08781, EC 2.1.1.64). Catalysed by polyprenyldihydroxybenzoate methyltransferase / 3-demethylubiquinol 3-O-methyltransferase: COQ3.

## Reaction sequence 20
Step 1: D-Glucose 1-phosphate <=> UDP-glucose. UTP + D-Glucose 1-phosphate <=> Diphosphate + UDP-glucose (R00289, EC 2.7.7.9). Catalysed by UTP--glucose-1-phosphate uridylyltransferase: UGP2 (101913305).
Step 2: UDP-glucose <=> UDP-glucuronate. Reaction R00286 (UGDH), as in step 1 of reaction sequence 12.
Step 3: UDP-glucuronate <=> beta-D-Glucuronoside. Reaction R01383 (101913401, UGT1A1, UGT2A1), as in step 2 of reaction sequence 12.
Step 4: beta-D-Glucuronoside <=> D-Glucuronate. Reaction R01478 (GUSB, KL), as in step 3 of reaction sequence 12.
Step 5: D-Glucuronate <=> L-Gulonate. Reaction R01481 (AKR1A1), as in step 4 of reaction sequence 12.
Step 6: L-Gulonate <=> L-Gulono-1,4-lactone. L-Gulono-1,4-lactone + H2O <=> L-Gulonate (R02933, EC 3.1.1.17). Catalysed by gluconolactonase: 101920914, 101921084.
Step 7: L-Gulono-1,4-lactone => Ascorbate. L-Gulono-1,4-lactone + Oxygen <=> L-xylo-Hexulonolactone + Hydrogen peroxide (R03184, EC 1.1.3.8). Catalysed by L-gulonolactone oxidase: 101922774. Then: Ascorbate <=> L-xylo-Hexulonolactone (R00647). Non-enzymatic. Alternatively: L-Gulono-1,4-lactone + Oxygen <=> Ascorbate + Hydrogen peroxide (R10053, EC 1.1.3.8). Catalysed by L-gulonolactone oxidase: 101922774.

## Reaction sequence 21
Step 1: L-Tryptophan <=> L-Formylkynurenine. L-Tryptophan + Oxygen <=> L-Formylkynurenine (R00678, EC 1.13.11.11, 1.13.11.52). Catalysed by tryptophan 2,3-dioxygenase: TDO2 (101922001); indoleamine 2,3-dioxygenase: IDO2 (101914440).
Step 2: L-Formylkynurenine <=> L-Kynurenine. L-Formylkynurenine + H2O <=> Formate + L-Kynurenine (R01959, EC 3.5.1.9). Catalysed by arylformamidase: AFMID (101917076).
Step 3: L-Kynurenine <=> 3-Hydroxy-L-kynurenine. L-Kynurenine + Oxygen + NADPH + H+ <=> 3-Hydroxy-L-kynurenine + NADP+ + H2O (R01960, EC 1.14.13.9). Catalysed by kynurenine 3-monooxygenase: KMO (101911349).
Step 4: 3-Hydroxy-L-kynurenine <=> 3-Hydroxyanthranilate. 3-Hydroxy-L-kynurenine + H2O <=> 3-Hydroxyanthranilate + L-Alanine (R02668, EC 3.7.1.3). Catalysed by kynureninase: KYNU (101916829).
Step 5: 3-Hydroxyanthranilate <=> 2-Amino-3-carboxymuconate semialdehyde. 3-Hydroxyanthranilate + Oxygen <=> 2-Amino-3-carboxymuconate semialdehyde (R02665, EC 1.13.11.6). Catalysed by 3-hydroxyanthranilate 3,4-dioxygenase: HAAO (101919252).
Step 6: 2-Amino-3-carboxymuconate semialdehyde <=> 2-Aminomuconate semialdehyde. 2-Amino-3-carboxymuconate semialdehyde <=> 2-Aminomuconate semialdehyde + CO2 (R04323, EC 4.1.1.45). Catalysed by aminocarboxymuconate-semialdehyde decarboxylase: ACMSD (101918233).
Step 7: 2-Aminomuconate semialdehyde <=> 2-Aminomuconate. 2-Aminomuconate semialdehyde + NAD+ + H2O <=> 2-Aminomuconate + H+ + NADH (R03889, EC 1.2.1.32). Catalysed by aminomuconate-semialdehyde dehydrogenase: ALDH8A1 (101924421).

## Reaction sequence 22
Step 1: Acetyl-CoA <=> Acetoacetyl-CoA. Reaction R00238 (ACAT2, ACAT1, ACAA2, HADHB, ACAA1), as in step 28 of reaction sequence 2.
Step 2: Acetoacetyl-CoA + Acetyl-CoA <=> (S)-3-Hydroxy-3-methylglutaryl-CoA. (S)-3-Hydroxy-3-methylglutaryl-CoA + CoA <=> Acetyl-CoA + H2O + Acetoacetyl-CoA (R01978, EC 2.3.3.10). Catalysed by hydroxymethylglutaryl-CoA synthase: HMGCS1 (101922561), HMGCS2 (101922967).
Step 3: (S)-3-Hydroxy-3-methylglutaryl-CoA <=> (R)-Mevalonate. (R)-Mevalonate + CoA + 2 NADP+ <=> (S)-3-Hydroxy-3-methylglutaryl-CoA + 2 NADPH + 2 H+ (R02082, EC 1.1.1.34). Catalysed by hydroxymethylglutaryl-CoA reductase (NADPH): HMGCR (101915600).
Step 4: (R)-Mevalonate <=> (R)-5-Phosphomevalonate. ATP + (R)-Mevalonate <=> ADP + (R)-5-Phosphomevalonate (R02245, EC 2.7.1.36). Catalysed by mevalonate kinase: MVK (101924950).
Step 5: (R)-5-Phosphomevalonate <=> (R)-5-Diphosphomevalonate. ATP + (R)-5-Phosphomevalonate <=> ADP + (R)-5-Diphosphomevalonate (R03245, EC 2.7.4.2). Catalysed by phosphomevalonate kinase: PMVK (101920330).
Step 6: (R)-5-Diphosphomevalonate <=> Isopentenyl diphosphate. ATP + (R)-5-Diphosphomevalonate <=> ADP + Orthophosphate + Isopentenyl diphosphate + CO2 (R01121, EC 4.1.1.33). Catalysed by diphosphomevalonate decarboxylase: MVD (101924675).
Step 7: Isopentenyl diphosphate <=> Dimethylallyl diphosphate (R01123, EC 5.3.3.2). Catalysed by isopentenyl-diphosphate Delta-isomerase: IDI1 (101910858).

## Reaction sequence 23
Step 1: Cholesterol <=> 20alpha-Hydroxycholesterol. Cholesterol + Oxygen + 2 H+ + 2 Reduced adrenal ferredoxin <=> 20alpha-Hydroxycholesterol + H2O + 2 Oxidized adrenal ferredoxin (R01454, EC 1.14.15.6). Catalysed by cholesterol monooxygenase (side-chain-cleaving): 101916429.
Step 2: 20alpha-Hydroxycholesterol <=> 20alpha,22beta-Dihydroxycholesterol. 20alpha-Hydroxycholesterol + Oxygen + 2 Reduced adrenal ferredoxin + 2 H+ <=> 20alpha,22beta-Dihydroxycholesterol + H2O + 2 Oxidized adrenal ferredoxin (R04854, EC 1.14.15.6). Catalysed by cholesterol monooxygenase (side-chain-cleaving): 101916429.
Step 3: From the substrate of step 1: Cholesterol <=> 22(R)-Hydroxycholesterol. Cholesterol + Oxygen + 2 Reduced adrenal ferredoxin + 2 H+ <=> 22(R)-Hydroxycholesterol + H2O + 2 Oxidized adrenal ferredoxin (R02723, EC 1.14.15.6). Catalysed by cholesterol monooxygenase (side-chain-cleaving): 101916429.
Step 4: 22(R)-Hydroxycholesterol <=> 20alpha,22beta-Dihydroxycholesterol. 22(R)-Hydroxycholesterol + Oxygen + 2 Reduced adrenal ferredoxin + 2 H+ <=> 20alpha,22beta-Dihydroxycholesterol + H2O + 2 Oxidized adrenal ferredoxin (R04855, EC 1.14.15.6). Catalysed by cholesterol monooxygenase (side-chain-cleaving): 101916429.
Step 5: 20alpha,22beta-Dihydroxycholesterol <=> Pregnenolone. 20alpha,22beta-Dihydroxycholesterol + Oxygen + 2 Reduced adrenal ferredoxin + 2 H+ <=> 4-Methylpentanal + Pregnenolone + 2 H2O + 2 Oxidized adrenal ferredoxin (R03933, EC 1.14.15.6). Catalysed by cholesterol monooxygenase (side-chain-cleaving): 101916429.
Step 6: Pregnenolone <=> Progesterone. Pregnenolone + NAD+ <=> Progesterone + NADH + H+ (R02216, EC 1.1.1.145, 5.3.3.1). Catalysed by 3beta-hydroxy-Delta5-steroid dehydrogenase / steroid Delta-isomerase: HSD3B1 (101921564).

## Reaction sequence 24
Step 1: Pregnenolone <=> 17alpha-Hydroxypregnenolone. Pregnenolone + [Reduced NADPH---hemoprotein reductase] + Oxygen <=> 17alpha-Hydroxypregnenolone + [Oxidized NADPH---hemoprotein reductase] + H2O (R03783, EC 1.14.14.19). Catalysed by steroid 17alpha-monooxygenase / 17alpha-hydroxyprogesterone deacetylase: 101910363.
Step 2: 17alpha-Hydroxypregnenolone <=> Dehydroepiandrosterone. 17alpha-Hydroxypregnenolone + [Reduced NADPH---hemoprotein reductase] + Oxygen <=> Dehydroepiandrosterone + Acetate + [Oxidized NADPH---hemoprotein reductase] + H2O (R08517, EC 1.14.14.32). Catalysed by steroid 17alpha-monooxygenase / 17alpha-hydroxyprogesterone deacetylase: 101910363.
Step 3: Dehydroepiandrosterone <=> Androstenedione. Dehydroepiandrosterone + NAD+ <=> Androstenedione + NADH + H+ (R01837, EC 1.1.1.145, 5.3.3.1). Catalysed by 3beta-hydroxy-Delta5-steroid dehydrogenase / steroid Delta-isomerase: HSD3B1.
Step 4: Androstenedione <=> 19-Hydroxyandrost-4-ene-3,17-dione. Androstenedione + [Reduced NADPH---hemoprotein reductase] + Oxygen <=> 19-Hydroxyandrost-4-ene-3,17-dione + [Oxidized NADPH---hemoprotein reductase] + H2O (R01840, EC 1.14.14.14). Catalysed by aromatase: 101920378.
Step 5: 19-Hydroxyandrost-4-ene-3,17-dione <=> 19-Oxoandrost-4-ene-3,17-dione. 19-Hydroxyandrost-4-ene-3,17-dione + [Reduced NADPH---hemoprotein reductase] + Oxygen <=> 19-Oxoandrost-4-ene-3,17-dione + [Oxidized NADPH---hemoprotein reductase] + 2 H2O (R04759, EC 1.14.14.14). Catalysed by aromatase: 101920378.
Step 6: 19-Oxoandrost-4-ene-3,17-dione <=> Estrone. 19-Oxoandrost-4-ene-3,17-dione + Oxygen + [Reduced NADPH---hemoprotein reductase] <=> Estrone + Formate + [Oxidized NADPH---hemoprotein reductase] + H2O (R02351, EC 1.14.14.14). Catalysed by aromatase: 101920378.

## Reaction sequence 25
Step 1: Uracil <=> 5,6-Dihydrouracil. 5,6-Dihydrouracil + NADP+ <=> Uracil + NADPH + H+ (R00978, EC 1.3.1.2). Catalysed by dihydropyrimidine dehydrogenase (NADP+): DPYD (101911279).
Step 2: 5,6-Dihydrouracil <=> 3-Ureidopropionate. 5,6-Dihydrouracil + H2O <=> 3-Ureidopropionate (R02269, EC 3.5.2.2). Catalysed by dihydropyrimidinase: DPYS (101923334).
Step 3: 3-Ureidopropionate <=> beta-Alanine. 3-Ureidopropionate + H2O <=> beta-Alanine + CO2 + Ammonia (R00905, EC 3.5.1.6). Catalysed by beta-ureidopropionase: UPB1 (101910283).
Step 4: New starting compound: Thymine <=> (R)-5,6-Dihydrothymine. (R)-5,6-Dihydrothymine + NADP+ <=> Thymine + NADPH + H+ (R01415, EC 1.3.1.2). Catalysed by dihydropyrimidine dehydrogenase (NADP+): DPYD.
Step 5: (R)-5,6-Dihydrothymine <=> (R)-3-Ureidoisobutyrate. (R)-5,6-Dihydrothymine + H2O <=> (R)-3-Ureidoisobutyrate (R03055, EC 3.5.2.2). Catalysed by dihydropyrimidinase: DPYS.
Step 6: (R)-3-Ureidoisobutyrate <=> (R)-3-Amino-2-methylpropanoate. (R)-3-Ureidoisobutyrate + H2O <=> (R)-3-Amino-2-methylpropanoate + CO2 + Ammonia (R04666, EC 3.5.1.6). Catalysed by beta-ureidopropionase: UPB1.

## Reaction sequence 26
Step 1: L-Tyrosine <=> 3-(4-Hydroxyphenyl)pyruvate. L-Tyrosine + 2-Oxoglutarate <=> 3-(4-Hydroxyphenyl)pyruvate + L-Glutamate (R00734, EC 2.6.1.1, 2.6.1.5). Catalysed by tyrosine aminotransferase: TAT (101910928); aspartate aminotransferase, cytoplasmic: GOT1 (101916769); aspartate aminotransferase, mitochondrial: GOT2 (101921431). Alternatively: L-Tyrosine + H2O + Oxygen <=> 3-(4-Hydroxyphenyl)pyruvate + Ammonia + Hydrogen peroxide (R00729, EC 1.4.3.2). Catalysed by L-amino-acid oxidase: IL4I1 (106112282).
Step 2: 3-(4-Hydroxyphenyl)pyruvate <=> Homogentisate. 3-(4-Hydroxyphenyl)pyruvate + Oxygen <=> Homogentisate + CO2 (R02521, EC 1.13.11.27). Catalysed by 4-hydroxyphenylpyruvate dioxygenase: HPD (101918462).
Step 3: Homogentisate <=> 4-Maleylacetoacetate. Homogentisate + Oxygen <=> 4-Maleylacetoacetate (R02519, EC 1.13.11.5). Catalysed by homogentisate 1,2-dioxygenase: HGD (101914085).
Step 4: 4-Maleylacetoacetate <=> 4-Fumarylacetoacetate (R03181, EC 5.2.1.2). Catalysed by maleylacetoacetate isomerase: GSTZ1 (101914420).
Step 5: 4-Fumarylacetoacetate <=> Acetoacetate + Fumarate. Acetoacetate + Fumarate <=> 4-Fumarylacetoacetate + H2O (R01364, EC 3.7.1.2). Catalysed by fumarylacetoacetase: FAH (101915268).

## Reaction sequence 27
Step 1: GTP <=> Formamidopyrimidine nucleoside triphosphate. GTP + H2O <=> Formamidopyrimidine nucleoside triphosphate (R00428, EC 3.5.4.16). Catalysed by GTP cyclohydrolase IA: GCH1 (101923962).
Step 2: Formamidopyrimidine nucleoside triphosphate <=> 2,5-Diaminopyrimidine nucleoside triphosphate. Formamidopyrimidine nucleoside triphosphate + H2O <=> 2,5-Diaminopyrimidine nucleoside triphosphate + Formate (R05046, EC 3.5.4.16). Catalysed by GTP cyclohydrolase IA: GCH1.
Step 3: 2,5-Diaminopyrimidine nucleoside triphosphate <=> 2,5-Diamino-6-(5'-triphosphoryl-3',4'-trihydroxy-2'-oxopentyl)-amino-4-oxopyrimidine (R05048, EC 3.5.4.16). Catalysed by GTP cyclohydrolase IA: GCH1.
Step 4: 2,5-Diamino-6-(5'-triphosphoryl-3',4'-trihydroxy-2'-oxopentyl)-amino-4-oxopyrimidine <=> 7,8-Dihydroneopterin 3'-triphosphate. 7,8-Dihydroneopterin 3'-triphosphate + H2O <=> 2,5-Diamino-6-(5'-triphosphoryl-3',4'-trihydroxy-2'-oxopentyl)-amino-4-oxopyrimidine (R04639, EC 3.5.4.16). Catalysed by GTP cyclohydrolase IA: GCH1.
Step 5: 7,8-Dihydroneopterin 3'-triphosphate <=> 6-Pyruvoyltetrahydropterin. 7,8-Dihydroneopterin 3'-triphosphate <=> 6-Pyruvoyltetrahydropterin + Triphosphate (R04286, EC 4.2.3.12). Catalysed by 6-pyruvoyltetrahydropterin/6-carboxytetrahydropterin synthase: PTS (106112463).
Step 6: 6-Pyruvoyltetrahydropterin <=> Tetrahydrobiopterin. Tetrahydrobiopterin + 2 NADP+ <=> 6-Pyruvoyltetrahydropterin + 2 NADPH + 2 H+ (R08208, EC 1.1.1.153). Catalysed by sepiapterin reductase: SPR (101921228).

## Reaction sequence 28
Step 1: Pregnenolone <=> 17alpha-Hydroxypregnenolone. Reaction R03783 (101910363), as in step 1 of reaction sequence 24.
Step 2: 17alpha-Hydroxypregnenolone <=> Dehydroepiandrosterone. Reaction R08517 (101910363), as in step 2 of reaction sequence 24.
Step 3: Dehydroepiandrosterone <=> Androstenedione. Reaction R01837 (HSD3B1), as in step 3 of reaction sequence 24.
Step 4: Androstenedione <=> Testosterone. Testosterone + NAD+ <=> Androstenedione + NADH + H+ (R01836, EC 1.1.1.239). Catalysed by 17beta-estradiol 17-dehydrogenase / 3alpha(17beta)-hydroxysteroid dehydrogenase (NAD+): HSD17B2 (101915382). Alternatively: Testosterone + NADP+ <=> Androstenedione + NADPH + H+ (R01838, EC 1.1.1.64). Catalysed by testosterone 17beta-dehydrogenase (NADP+): HSD17B3 (101920192).
Step 5: Testosterone <=> Dihydrotestosterone. Dihydrotestosterone + NADP+ <=> Testosterone + NADPH + H+ (R02497, EC 1.3.1.22). Catalysed by 3-oxo-5-alpha-steroid 4-dehydrogenase 1: SRD5A1 (101911819); 3-oxo-5-alpha-steroid 4-dehydrogenase 2: SRD5A2 (101919492); 3-oxo-5-alpha-steroid 4-dehydrogenase 3 / polyprenol reductase: SRD5A3 (101920408).

## Reaction sequence 29
Step 1: Ammonia <=> Carbamoyl phosphate. 2 ATP + Ammonia + CO2 + H2O <=> 2 ADP + Orthophosphate + Carbamoyl phosphate (R00149, EC 6.3.4.16). Catalysed by carbamoyl-phosphate synthase (ammonia): CPS1 (101910440).
Step 2: Carbamoyl phosphate + L-Ornithine <=> L-Citrulline. Carbamoyl phosphate + L-Ornithine <=> Orthophosphate + L-Citrulline (R01398, EC 2.1.3.3). Catalysed by ornithine carbamoyltransferase: OTC (101920642).
Step 3: L-Citrulline + L-Aspartate <=> N-(L-Arginino)succinate. ATP + L-Citrulline + L-Aspartate <=> AMP + Diphosphate + N-(L-Arginino)succinate (R01954, EC 6.3.4.5). Catalysed by argininosuccinate synthase: ASS1 (101918602).
Step 4: N-(L-Arginino)succinate <=> L-Arginine + Fumarate. N-(L-Arginino)succinate <=> Fumarate + L-Arginine (R01086, EC 4.3.2.1). Catalysed by argininosuccinate lyase: 101920615, 101920788.
Step 5: L-Arginine <=> L-Ornithine + Urea. L-Arginine + H2O <=> L-Ornithine + Urea (R00551, EC 3.5.3.1). Catalysed by arginase: ARG2 (101916967).

## Reaction sequence 30
Step 1: IMP <=> Xanthosine 5'-phosphate. IMP + NAD+ + H2O <=> Xanthosine 5'-phosphate + NADH + H+ (R01130, EC 1.1.1.205). Catalysed by IMP dehydrogenase: IMPDH1 (101921596), IMPDH2 (101923851).
Step 2: Xanthosine 5'-phosphate <=> GMP. ATP + Xanthosine 5'-phosphate + Ammonia <=> AMP + Diphosphate + GMP (R01230, EC 6.3.5.2). Catalysed by GMP synthase (glutamine-hydrolysing): GMPS (101913745). Alternatively: ATP + Xanthosine 5'-phosphate + L-Glutamine + H2O <=> AMP + Diphosphate + GMP + L-Glutamate (R01231, EC 6.3.5.2). Catalysed by GMP synthase (glutamine-hydrolysing): GMPS.
Step 3: GMP <=> GDP. ATP + GMP <=> ADP + GDP (R00332, EC 2.7.4.8). Catalysed by guanylate kinase: GUK1 (101924586).
Step 4: GDP <=> GTP. ATP + GDP <=> ADP + GTP (R00330, EC 2.7.4.6). Catalysed by nucleoside-diphosphate kinase: NME7, 101919052, NME3, NME4, 101923796, NME6; adenylate/nucleoside-diphosphate kinase: AK9.

## Reaction sequence 31
Step 1: UMP <=> UDP. ATP + UMP <=> ADP + UDP (R00158, EC 2.7.4.14). Catalysed by UMP-CMP kinase: CMPK1 (101911053); UMP-CMP kinase 2, mitochondrial: CMPK2 (101923236).
Step 2: UDP <=> UTP. ATP + UDP <=> ADP + UTP (R00156, EC 2.7.4.6). Catalysed by nucleoside-diphosphate kinase: NME7, 101919052, NME3, NME4, 101923796, NME6; adenylate/nucleoside-diphosphate kinase: AK9.
Step 3: UTP <=> CTP. ATP + UTP + Ammonia <=> ADP + Orthophosphate + CTP (R00571, EC 6.3.4.2). Catalysed by CTP synthase: CTPS2 (101910913), CTPS1 (101918796). Alternatively: ATP + UTP + L-Glutamine + H2O <=> ADP + Orthophosphate + CTP + L-Glutamate (R00573, EC 6.3.4.2). Catalysed by CTP synthase: CTPS2, CTPS1.
Step 4: CTP <=> CDP. ATP + CDP <=> ADP + CTP (R00570, EC 2.7.4.6). Catalysed by nucleoside-diphosphate kinase: NME7, 101919052, NME3, NME4, 101923796, NME6; adenylate/nucleoside-diphosphate kinase: AK9.

## Reaction sequence 32
Step 1: Tetrahydrofolate <=> 5,10-Methylenetetrahydrofolate. 5,10-Methylenetetrahydrofolate + Glycine + H2O <=> Tetrahydrofolate + L-Serine (R00945, EC 2.1.2.1). Catalysed by glycine hydroxymethyltransferase: SHMT1 (101916734), SHMT2 (101916985).
Step 2: 5,10-Methylenetetrahydrofolate <=> 5,10-Methenyltetrahydrofolate. 5,10-Methylenetetrahydrofolate + NADP+ <=> 5,10-Methenyltetrahydrofolate + NADPH (R01220, EC 1.5.1.5). Catalysed by methylenetetrahydrofolate dehydrogenase (NADP+) / methenyltetrahydrofolate cyclohydrolase / formyltetrahydrofolate synthetase: MTHFD1 (101913340). Alternatively: 5,10-Methylenetetrahydrofolate + NAD+ <=> 5,10-Methenyltetrahydrofolate + NADH (R01218, EC 1.5.1.15). Catalysed by methylenetetrahydrofolate dehydrogenase(NAD+) / 5,10-methenyltetrahydrofolate cyclohydrolase: MTHFD2 (101913929), MTHFD2L (101919106).
Step 3: 5,10-Methenyltetrahydrofolate <=> 10-Formyltetrahydrofolate. 5,10-Methenyltetrahydrofolate + H2O <=> 10-Formyltetrahydrofolate + H+ (R01655, EC 3.5.4.9). Catalysed by methylenetetrahydrofolate dehydrogenase (NADP+) / methenyltetrahydrofolate cyclohydrolase / formyltetrahydrofolate synthetase: MTHFD1; methylenetetrahydrofolate dehydrogenase(NAD+) / 5,10-methenyltetrahydrofolate cyclohydrolase: MTHFD2, MTHFD2L.
Step 4: 10-Formyltetrahydrofolate <=> Tetrahydrofolate. Tetrahydrofolate + Formate + ATP <=> ADP + Orthophosphate + 10-Formyltetrahydrofolate (R00943, EC 6.3.4.3). Catalysed by methylenetetrahydrofolate dehydrogenase (NADP+) / methenyltetrahydrofolate cyclohydrolase / formyltetrahydrofolate synthetase: MTHFD1; monofunctional C1-tetrahydrofolate synthase, mitochondrial: MTHFD1L (101914730).

## Reaction sequence 33
Step 1: Palmitoyl-CoA <=> 3-Dehydrosphinganine. Palmitoyl-CoA + L-Serine <=> 3-Dehydrosphinganine + CoA + CO2 (R01281, EC 2.3.1.50). Catalysed by serine palmitoyltransferase: SPTLC2 (101915013), SPTLC1 (101915694), SPTLC3 (101918113).
Step 2: 3-Dehydrosphinganine <=> Sphinganine. Sphinganine + NADP+ <=> 3-Dehydrosphinganine + NADPH + H+ (R02978, EC 1.1.1.102). Catalysed by 3-dehydrosphinganine reductase: KDSR (101922765).
Step 3: Sphinganine <=> Dihydroceramide. Acyl-CoA + Sphinganine <=> CoA + Dihydroceramide (R06517, EC 2.3.1.291, 2.3.1.297, 2.3.1.298, 2.3.1.299). Catalysed by sphingoid base N-stearoyltransferase: CERS1 (101923637); sphingoid base N-palmitoyltransferase: CERS5 (101913508), CERS6 (101920423); very-long-chain ceramide synthase: MINDY1 (101919852), 101922241; very-long-chain ceramide synthase / ultra-long-chain ceramide synthase: CERS3 (101915529).
Step 4: Dihydroceramide <=> N-Acylsphingosine. Dihydroceramide + 2 Ferrocytochrome b5 + Oxygen + 2 H+ <=> N-Acylsphingosine + 2 Ferricytochrome b5 + 2 H2O (R06519, EC 1.14.19.17). Catalysed by sphingolipid 4-desaturase/C4-monooxygenase: DEGS2 (101918839), DEGS1 (101919611).
Step 5: N-Acylsphingosine <=> Sphingosine. N-Acylsphingosine + H2O <=> Fatty acid + Sphingosine (R01494, EC 3.5.1.23). Catalysed by alkaline ceramidase: ACER2 (101915172), ACER1 (101917767); acid ceramidase: ASAH1 (101917300); neutral ceramidase: ASAH2 (101922478).

## Reaction sequence 34 (genes listed for only part of it)
Step 1: Keratan sulfate <=> (Gal)2 (GlcNAc)2 (S)3. Reaction R07805. No gene is listed for this step.
Step 2: (Gal)2 (GlcNAc)2 (S)3 <=> (Gal)2 (GlcNAc)2 (S)2. G01945 + H2O <=> G01977 + Sulfate (R07806, EC 3.1.6.4). Catalysed by N-acetylgalactosamine-6-sulfatase: GALNS (101915149).
Step 3: (Gal)2 (GlcNAc)2 (S)2 <=> (Gal)1 (GlcNAc)2 (S)2. G01977 + H2O <=> G13073 + D-Galactose (R07807, EC 3.2.1.23). Catalysed by beta-galactosidase: GLB1 (101919160).
Step 4: (Gal)1 (GlcNAc)2 (S)2 <=> (Gal)1 (GlcNAc)2 (S)1. G13073 + H2O <=> G13074 + Sulfate (R07808, EC 3.1.6.14). Catalysed by N-acetylglucosamine-6-sulfatase: GNS.
Step 5: (Gal)1 (GlcNAc)2 (S)1 <=> (Gal)1 (GlcNAc)1 (S)1. G13074 + H2O <=> G01391 + N-Acetyl-D-glucosamine (R07809, EC 3.2.1.52). Catalysed by hexosaminidase: HEXA (101912791), HEXB (101917610).
Alternative to steps 4-5: (Gal)1 (GlcNAc)2 (S)2 <=> (Gal)1 (GlcNAc)1 (S)1. G13073 + H2O <=> G01391 + N-Acetyl-D-glucosamine 6-sulfate (R07810, EC 3.2.1.52). Catalysed by hexosaminidase: HEXA, HEXB.

## Reaction sequence 35
Step 1: GTP <=> (8S)-3',8-Cyclo-7,8-dihydroguanosine 5'-triphosphate. GTP + S-Adenosyl-L-methionine + Reduced acceptor <=> (8S)-3',8-Cyclo-7,8-dihydroguanosine 5'-triphosphate + 5'-Deoxyadenosine + L-Methionine + Acceptor (R09394, EC 4.1.99.22). Catalysed by GTP 3',8-cyclase / cyclic pyranopterin monophosphate synthase: MOCS1 (101915960).
Step 2: (8S)-3',8-Cyclo-7,8-dihydroguanosine 5'-triphosphate <=> Precursor Z. (8S)-3',8-Cyclo-7,8-dihydroguanosine 5'-triphosphate + H2O <=> Precursor Z + Diphosphate (R11372, EC 4.6.1.17). Catalysed by GTP 3',8-cyclase / cyclic pyranopterin monophosphate synthase: MOCS1.
Step 3: Precursor Z <=> Molybdopterin. Precursor Z + 2 Thiocarboxy-[sulfur-carrier protein] <=> Molybdopterin + 2 Sulfur-carrier protein (R09395, EC 2.8.1.12). Catalysed by molybdopterin synthase catalytic subunit: MOCS2 (101913221).
Step 4: Molybdopterin <=> Adenylated molybdopterin. ATP + Molybdopterin <=> Diphosphate + Adenylated molybdopterin (R09726, EC 2.7.7.75). Catalysed by gephyrin: GPHN (101924591).
Step 5: Adenylated molybdopterin <=> Molybdoenzyme molybdenum cofactor. Adenylated molybdopterin + Molybdate <=> Molybdoenzyme molybdenum cofactor + AMP + H2O (R09735, EC 2.10.1.1). Catalysed by gephyrin: GPHN.

## Reaction sequence 36
Step 1: GMP <=> Guanosine. GMP + H2O <=> Guanosine + Orthophosphate (R01227, EC 3.1.3.5). Catalysed by 5'-nucleotidase: NT5C2, NT5C, NT5M, 101917341, NT5DC4, NT5C1A; 5'-nucleotidase: NT5E.
Step 2: Guanosine <=> Guanine. Guanosine + Orthophosphate <=> Guanine + alpha-D-Ribose 1-phosphate (R02147, EC 2.4.2.1). Catalysed by purine-nucleoside phosphorylase: PNP; purine-nucleoside/S-methyl-5'-thioadenosine phosphorylase / adenosine deaminase: LACC1.
Step 3: Guanine <=> Xanthine. Guanine + H2O <=> Xanthine + Ammonia (R01676, EC 3.5.4.3). Catalysed by guanine deaminase: GDA (101911004).
Step 4: Xanthine <=> Urate. Reaction R02103 (XDH), as in step 7 of reaction sequence 14. Alternatively: Reaction R02107 (XDH), as in step 7 of reaction sequence 14.

## Reaction sequence 37 (genes listed for only part of it)
Step 1: UDP-N-acetyl-alpha-D-glucosamine <=> N-Acetyl-D-mannosamine. UDP-N-acetyl-alpha-D-glucosamine + H2O <=> N-Acetyl-D-mannosamine + UDP (R00414, EC 3.2.1.183). Catalysed by bifunctional UDP-N-acetylglucosamine 2-epimerase / N-acetylmannosamine kinase: GNE (101922061).
Step 2: N-Acetyl-D-mannosamine <=> N-Acetyl-D-mannosamine 6-phosphate. ATP + N-Acetyl-D-mannosamine <=> ADP + N-Acetyl-D-mannosamine 6-phosphate (R02705, EC 2.7.1.60). Catalysed by bifunctional UDP-N-acetylglucosamine 2-epimerase / N-acetylmannosamine kinase: GNE.
Step 3: N-Acetyl-D-mannosamine 6-phosphate <=> N-Acetylneuraminate 9-phosphate. N-Acetylneuraminate 9-phosphate + Orthophosphate <=> N-Acetyl-D-mannosamine 6-phosphate + Phosphoenolpyruvate + H2O (R04435, EC 2.5.1.56, 2.5.1.57). Catalysed by sialic acid synthase: NANS (101910977).
Step 4: N-Acetylneuraminate 9-phosphate <=> N-Acetylneuraminate. N-Acetylneuraminate 9-phosphate + H2O <=> N-Acetylneuraminate + Orthophosphate (R01805, EC 3.1.3.29). Catalysed by N-acylneuraminate-9-phosphatase: NANP (101910761).
Step 5: N-Acetylneuraminate <=> CMP-N-acetylneuraminate. CTP + N-Acetylneuraminate <=> Diphosphate + CMP-N-acetylneuraminate (R01117, EC 2.7.7.43). Catalysed by N-acylneuraminate/3-deoxy-D-glycero-D-galacto-nononate cytidylyltransferase: CMAS (101922260).
Step 6: CMP-N-acetylneuraminate <=> CMP-N-glycoloylneuraminate. Reaction R01115. No gene is listed for this step.

## Reaction sequence 38
Step 1: L-Tyrosine <=> 3-Iodo-L-tyrosine. Hydroiodic acid + 3-Iodo-L-tyrosine <=> Iodine + L-Tyrosine (R03539, EC 1.11.1.8). Catalysed by thyroid peroxidase: TPO (101922364).
Step 2: 3-Iodo-L-tyrosine <=> 3,5-Diiodo-L-tyrosine. Hydroiodic acid + 3,5-Diiodo-L-tyrosine <=> 3-Iodo-L-tyrosine + Iodine (R03973, EC 1.11.1.8). Catalysed by thyroid peroxidase: TPO.
Step 3: 3,5-Diiodo-L-tyrosine <=> Triiodothyronine. 3-Iodo-L-tyrosine + 3,5-Diiodo-L-tyrosine + Hydrogen peroxide <=> Triiodothyronine + Dehydroalanine + 2 H2O (R03953, EC 1.11.1.8). Catalysed by thyroid peroxidase: TPO.
Step 4: From the product of step 2: 3,5-Diiodo-L-tyrosine <=> Thyroxine. 2 3,5-Diiodo-L-tyrosine + Hydrogen peroxide <=> Thyroxine + Dehydroalanine + 2 H2O (R03208, EC 1.11.1.8). Catalysed by thyroid peroxidase: TPO.

## Reaction sequence 39
Step 1: L-Methionine <=> S-Adenosyl-L-methionine. Orthophosphate + Diphosphate + S-Adenosyl-L-methionine <=> ATP + L-Methionine + H2O (R00177, EC 2.5.1.6). Catalysed by S-adenosylmethionine synthetase: MAT1A (101919444), MAT2A (101920112), MAT2B (101922645), 101922820.
Step 2: S-Adenosyl-L-methionine <=> S-Adenosyl-L-homocysteine. S-Adenosyl-L-methionine + DNA cytosine <=> S-Adenosyl-L-homocysteine + 5-Methylcytosine in DNA (R04858, EC 2.1.1.37). Catalysed by DNA (cytosine-5)-methyltransferase 1: DNMT1 (101923390); DNA (cytosine-5)-methyltransferase 3: DNMT3A (101914320).
Step 3: S-Adenosyl-L-homocysteine <=> L-Homocysteine. S-Adenosyl-L-homocysteine + H2O <=> Adenosine + L-Homocysteine (R00192, EC 3.13.2.1). Catalysed by adenosylhomocysteinase: AHCY (101923269), AHCYL2 (101924777).
Step 4: L-Serine + L-Homocysteine <=> L-Cystathionine. L-Serine + L-Homocysteine <=> L-Cystathionine + H2O (R01290, EC 4.2.1.22). Catalysed by cystathionine beta-synthase: 101917543.

## Reaction sequence 40
Step 1: IMP <=> N6-(1,2-Dicarboxyethyl)-AMP. GTP + IMP + L-Aspartate <=> GDP + Orthophosphate + N6-(1,2-Dicarboxyethyl)-AMP (R01135, EC 6.3.4.4). Catalysed by adenylosuccinate synthase: ADSS1 (101911965), ADSS2 (101920159).
Step 2: N6-(1,2-Dicarboxyethyl)-AMP <=> AMP. N6-(1,2-Dicarboxyethyl)-AMP <=> Fumarate + AMP (R01083, EC 4.3.2.2). Catalysed by adenylosuccinate lyase: ADSL.
Step 3: AMP => ADP. ATP + AMP <=> 2 ADP (R00127, EC 2.7.4.3). Catalysed by adenylate kinase: AK7 (101917618), AK2 (101918119), AK1 (101919180), AK5 (101919314), AK8 (101923511), AK4 (101924011); adenylate kinase: AK6 (101912803); adenylate/nucleoside-diphosphate kinase: AK9. Alternatively: Nucleoside triphosphate + AMP <=> NDP + ADP (R00333, EC 2.7.4.10). Catalysed by nucleoside-triphosphate--adenylate kinase: AK3 (101916720).
Step 4: ADP <=> ATP. ATP + NDP <=> ADP + Nucleoside triphosphate (R00331, EC 2.7.4.6). Catalysed by nucleoside-diphosphate kinase: NME7, 101919052, NME3, NME4, 101923796, NME6; adenylate/nucleoside-diphosphate kinase: AK9.

## Reaction sequence 41
Step 1: 1-Phosphatidyl-D-myo-inositol <=> 1-Phosphatidyl-1D-myo-inositol 4-phosphate. ATP + 1-Phosphatidyl-D-myo-inositol <=> ADP + 1-Phosphatidyl-1D-myo-inositol 4-phosphate (R03361, EC 2.7.1.67). Catalysed by phosphatidylinositol 4-kinase A: PI4KA (101913652); phosphatidylinositol 4-kinase type 2: PI4K2B (101916490), PI4K2A (101918519); phosphatidylinositol 4-kinase B: PI4KB (101913292).
Step 2: 1-Phosphatidyl-1D-myo-inositol 4-phosphate <=> 1-Phosphatidyl-D-myo-inositol 4,5-bisphosphate. ATP + 1-Phosphatidyl-1D-myo-inositol 4-phosphate <=> ADP + 1-Phosphatidyl-D-myo-inositol 4,5-bisphosphate (R03469, EC 2.7.1.68). Catalysed by 1-phosphatidylinositol-4-phosphate 5-kinase: PIP5K1C (101914066), PIP5K1B (101914129), PIP5K1A (101921427).
Step 3: 1-Phosphatidyl-D-myo-inositol 4,5-bisphosphate <=> D-myo-Inositol 1,4,5-trisphosphate. 1-Phosphatidyl-D-myo-inositol 4,5-bisphosphate + H2O <=> D-myo-Inositol 1,4,5-trisphosphate + 1,2-Diacyl-sn-glycerol (R03435, EC 3.1.4.11). Catalysed by phosphatidylinositol phospholipase C, gamma-1: PLCG1 (101912447), 101918282; phosphatidylinositol phospholipase C, delta: PLCD3 (101911097), PLCD1 (101919734), PLCD4 (101920700); phosphatidylinositol phospholipase C, beta: PLCB2 (101912415), PLCB4 (101916711), PLCB1 (101922366); phosphatidylinositol phospholipase C, gamma-2: PLCG2 (101914329); phosphatidylinositol phospholipase C, epsilon: PLCE1 (101913673); phosphatidylinositol phospholipase C, zeta: PLCZ1 (101924543); phosphatidylinositol phospholipase C, eta: PLCH1 (101913233), PLCH2 (101920366).
Step 4: D-myo-Inositol 1,4,5-trisphosphate <=> 1D-myo-Inositol 1,3,4,5-tetrakisphosphate. ATP + D-myo-Inositol 1,4,5-trisphosphate <=> ADP + 1D-myo-Inositol 1,3,4,5-tetrakisphosphate (R03433, EC 2.7.1.127). Catalysed by 1D-myo-inositol-triphosphate 3-kinase: ITPKB (101918231), ITPKA (101920927).

## Reaction sequence 42
Step 1: 1D-myo-Inositol 1,3,4,5-tetrakisphosphate <=> 1D-myo-Inositol 1,3,4-trisphosphate. 1D-myo-Inositol 1,3,4,5-tetrakisphosphate + H2O <=> 1D-myo-Inositol 1,3,4-trisphosphate + Orthophosphate (R03430, EC 3.1.3.56). Catalysed by inositol polyphosphate 5-phosphatase INPP5A: INPP5A (101924782); inositol polyphosphate 5-phosphatase INPP5J/K: INPP5K (101918225), INPP5J (101918251).

Name of this pathway: Metabolic pathways - Falco peregrinus (peregrine falcon)
KEGG pathway fpg01100
